Arginine and proline metabolism - Campylobacter jejuni subsp. jejuni 81-176
KEGG pathway cjj00330
Organism: Campylobacter jejuni subsp. jejuni 81-176 (Prokaryotes > Bacteria > Campylobacterota > Campylobacter)
The steps and any description are KEGG's general ones. This genome's genes are matched to them by orthology.
Class: Metabolism > Amino acid metabolism

[Proline biosynthesis, glutamate => proline (module M00015, complete in this genome)]
1. L-Glutamate => L-Glutamyl 5-phosphate. ATP + L-Glutamate <=> ADP + L-Glutamyl 5-phosphate (R00239, EC 2.7.2.11). Catalysed by glutamate 5-kinase: proB (CJJ81176_0132).
2. L-Glutamyl 5-phosphate => L-Glutamate 5-semialdehyde. L-Glutamate 5-semialdehyde + Orthophosphate + NADP+ <=> L-Glutamyl 5-phosphate + NADPH + H+ (R03313, EC 1.2.1.41). Catalysed by glutamate-5-semialdehyde dehydrogenase: proA (CJJ81176_0583).
3. L-Glutamate 5-semialdehyde <=> (S)-1-Pyrroline-5-carboxylate. L-Glutamate 5-semialdehyde <=> (S)-1-Pyrroline-5-carboxylate + H2O (R03314). Non-enzymatic.
4. (S)-1-Pyrroline-5-carboxylate <=> L-Proline. L-Proline + NADP+ <=> (S)-1-Pyrroline-5-carboxylate + NADPH + H+ (R01251, EC 1.5.1.2). Catalysed by pyrroline-5-carboxylate reductase: proC (CJJ81176_1094).

[Proline degradation, proline => glutamate (module M00970, complete in this genome)]
1. L-Proline => (S)-1-Pyrroline-5-carboxylate. L-Proline + Quinone <=> (S)-1-Pyrroline-5-carboxylate + Hydroquinone (R01253, EC 1.5.5.2). Catalysed by RHH-type transcriptional regulator, proline utilization regulon repressor / proline dehydrogenase / delta 1-pyrroline-5-carboxylate dehydrogenase: CJJ81176_1495.
2. (S)-1-Pyrroline-5-carboxylate <=> L-Glutamate 5-semialdehyde. L-Glutamate 5-semialdehyde <=> (S)-1-Pyrroline-5-carboxylate + H2O (R03314). Non-enzymatic.
3. L-Glutamate 5-semialdehyde => L-Glutamate. L-Glutamate 5-semialdehyde + NADP+ + H2O <=> L-Glutamate + NADPH + H+ (R13148, EC 1.2.1.88). Catalysed by RHH-type transcriptional regulator, proline utilization regulon repressor / proline dehydrogenase / delta 1-pyrroline-5-carboxylate dehydrogenase: CJJ81176_1495.

[Further reactions]
- L-Arginine => Agmatine. L-Arginine <=> Agmatine + CO2 (R00566, EC 4.1.1.19). Catalysed by arginine decarboxylase: speA (CJJ81176_0785).
- (S)-1-Pyrroline-5-carboxylate <=> L-Proline. L-Proline + NAD+ <=> (S)-1-Pyrroline-5-carboxylate + NADH + H+ (R01248, EC 1.5.1.2). Catalysed by pyrroline-5-carboxylate reductase: proC.
- Agmatine => N-Carbamoylputrescine. Agmatine + H2O <=> N-Carbamoylputrescine + Ammonia (R01416, EC 3.5.3.12). Catalysed by agmatine deiminase: CJJ81176_0973.
- N-Carbamoylputrescine => Putrescine. N-Carbamoylputrescine + H2O <=> Putrescine + CO2 + Ammonia (R01152, EC 3.5.1.53). Catalysed by N-carbamoylputrescine amidase: CJJ81176_0971.
- L-Glutamate 5-semialdehyde => L-Glutamate. L-Glutamate 5-semialdehyde + NAD+ + H2O <=> L-Glutamate + NADH + H+ (R00245, EC 1.2.1.88). Catalysed by RHH-type transcriptional regulator, proline utilization regulon repressor / proline dehydrogenase / delta 1-pyrroline-5-carboxylate dehydrogenase: CJJ81176_1495.
- (S)-1-Pyrroline-5-carboxylate => L-Glutamate. (S)-1-Pyrroline-5-carboxylate + NAD+ + 2 H2O <=> L-Glutamate + NADH + H+ (R00707, EC 1.2.1.88). Catalysed by RHH-type transcriptional regulator, proline utilization regulon repressor / proline dehydrogenase / delta 1-pyrroline-5-carboxylate dehydrogenase: CJJ81176_1495.
- L-1-Pyrroline-3-hydroxy-5-carboxylate => Hydroxyproline. Hydroxyproline + NAD+ <=> L-1-Pyrroline-3-hydroxy-5-carboxylate + NADH + H+ (R03291, EC 1.5.1.2). Catalysed by pyrroline-5-carboxylate reductase: proC.
- L-1-Pyrroline-3-hydroxy-5-carboxylate => Hydroxyproline. Hydroxyproline + NADP+ <=> L-1-Pyrroline-3-hydroxy-5-carboxylate + NADPH + H+ (R03293, EC 1.5.1.2). Catalysed by pyrroline-5-carboxylate reductase: proC.
- L-4-Hydroxyglutamate semialdehyde => L-erythro-4-Hydroxyglutamate. L-erythro-4-Hydroxyglutamate + NADH + H+ <=> L-4-Hydroxyglutamate semialdehyde + NAD+ + H2O (R05051, EC 1.2.1.88). Catalysed by RHH-type transcriptional regulator, proline utilization regulon repressor / proline dehydrogenase / delta 1-pyrroline-5-carboxylate dehydrogenase: CJJ81176_1495.
- L-erythro-4-Hydroxyglutamate => (4R)-4-Hydroxy-2-oxoglutarate. L-erythro-4-Hydroxyglutamate + 2-Oxoglutarate <=> (4R)-4-Hydroxy-2-oxoglutarate + L-Glutamate (R05052, EC 2.6.1.1). Catalysed by aspartate aminotransferase: aspC (CJJ81176_0783).
- L-1-Pyrroline-3-hydroxy-5-carboxylate => L-erythro-4-Hydroxyglutamate. L-1-Pyrroline-3-hydroxy-5-carboxylate + NAD+ + 2 H2O <=> L-erythro-4-Hydroxyglutamate + NADH + H+ (R04444, EC 1.2.1.88). Catalysed by RHH-type transcriptional regulator, proline utilization regulon repressor / proline dehydrogenase / delta 1-pyrroline-5-carboxylate dehydrogenase: CJJ81176_1495.
- L-1-Pyrroline-3-hydroxy-5-carboxylate => L-erythro-4-Hydroxyglutamate. L-1-Pyrroline-3-hydroxy-5-carboxylate + NADP+ + 2 H2O <=> L-erythro-4-Hydroxyglutamate + NADPH + H+ (R04445, EC 1.2.1.88). Catalysed by RHH-type transcriptional regulator, proline utilization regulon repressor / proline dehydrogenase / delta 1-pyrroline-5-carboxylate dehydrogenase: CJJ81176_1495.

[Modules complete in this genome]
- Proline biosynthesis, glutamate => proline (M00015)
- Proline degradation, proline => glutamate (M00970)
